Cardiolipin Biosynthesis CL(a-13:0/i-12:0/i-13:0/i-21:0) (SMP0045397, PW046303)

Organism: Homo sapiens
Category: Disease

Description
Cardiolipin (CL) is an important component of the inner mitochondrial membrane where it constitutes about 20% of the total lipid composition. It is essential for the optimal function of numerous enzymes that are involved in mitochondrial energy metabolism. (Wikipedia) Cardiolipin biosynthesis occurs mainly in the mitochondria, but there also exists an alternative synthesis route for CDP-diacylglycerol that takes place in the endoplasmic reticulum. This second route may supplement this pathway. All membrane-localized enzymes are coloured dark green in the image. First, dihydroxyacetone phosphate (or glycerone phosphate) from glycolysis is used by the cytosolic enzyme glycerol-3-phosphate dehydrogenase [NAD(+)] to synthesize sn-glycerol 3-phosphate. Second, the mitochondrial outer membrane enzyme glycerol-3-phosphate acyltransferase esterifies an acyl-group to the sn-1 position of sn-glycerol 3-phosphate to form 1-acyl-sn-glycerol 3-phosphate (lysophosphatidic acid or LPA). Third, the enzyme 1-acyl-sn-glycerol-3-phosphate acyltransferase converts LPA into phosphatidic acid (PA or 1,2-diacyl-sn-glycerol 3-phosphate) by esterifying an acyl-group to the sn-2 position of the glycerol backbone. PA is then transferred to the inner mitochondrial membrane to continue cardiolipin synthesis. Fourth, magnesium-dependent phosphatidate cytidylyltransferase catalyzes the conversion of PA into CDP-diacylglycerol. Fifth, CDP-diacylglycerol--glycerol-3-phosphate 3-phosphatidyltransferase synthesizes phosphatidylglycerophosphate (PGP). Sixth, phosphatidylglycerophosphatase and protein-tyrosine phosphatase dephosphorylates PGP to form phosphatidylglycerol (PG). Last, cardiolipin synthase catalyzes the synthesis of cardiolipin by transferring a phosphatidyl group from a second CDP-diacylglycerol to PG. It requires a divalent metal cation cofactor. Newly synthesized cardiolipins undergo remodeling, a process carried out by the enzyme tafazzin. A mutated tafazzin gene disrupts this post-synthetic remodeling and causes Barth syndrome (BTHS), an X-linked human disease (PMID: 16973164). BTHS patients seem to lack acyl specificity and consequently, many potential cardiolipin species can exist (PMID: 16226238).

Reactions
1. NADH + Dihydroxyacetone phosphate + Hydrogen Ion => NAD + Glycerol 3-phosphate; catalysed by Glycerol-3-phosphate dehydrogenase [NAD(+)], cytoplasmic (GPD1)
2. Anteisotridecanoyl-CoA + Glycerol 3-phosphate => Coenzyme A + LPA(a-13:0/0:0); catalysed by Glycerol-3-phosphate acyltransferase 1, mitochondrial (GPAM)
3. Isododecanoyl-CoA + LPA(a-13:0/0:0) => Coenzyme A + PA(a-13:0/i-12:0); catalysed by 1-acyl-sn-glycerol-3-phosphate acyltransferase epsilon (AGPAT5)
4. PA(a-13:0/i-12:0) + Cytidine triphosphate => CDP-DG(a-13:0/i-12:0) + Pyrophosphate; catalysed by Phosphatidate cytidylyltransferase 2 (CDS2); EC 2.7.7.41
5. CDP-DG(a-13:0/i-12:0) + Glycerol 3-phosphate => Cytidine monophosphate + PGP(a-13:0/i-12:0); catalysed by CDP-diacylglycerol--glycerol-3-phosphate 3-phosphatidyltransferase, mitochondrial (PGS1); EC 2.7.8.5
6. Water + PGP(a-13:0/i-12:0) => PG(a-13:0/i-12:0) + Phosphate; catalysed by Phosphatidylglycerophosphatase and protein-tyrosine phosphatase 1 (PTPMT1)
7. CDP-DG(i-13:0/i-21:0) + PG(a-13:0/i-12:0) => Cytidine monophosphate + CL(a-13:0/i-12:0/i-13:0/i-21:0); catalysed by Cardiolipin synthase (CRLS1)

Linked pathways
Glycolysis via Dihydroxyacetone phosphate

Proteins
Phosphatidate cytidylyltransferase 2 (CDS2, O95674); Cardiolipin synthase (CRLS1, Q9UJA2); CDP-diacylglycerol--glycerol-3-phosphate 3-phosphatidyltransferase, mitochondrial (PGS1, Q32NB8); Glycerol-3-phosphate acyltransferase 1, mitochondrial (GPAM, Q9HCL2); Glycerol-3-phosphate dehydrogenase [NAD(+)], cytoplasmic (GPD1, P21695); Phosphatidylglycerophosphatase and protein-tyrosine phosphatase 1 (PTPMT1, Q8WUK0); 1-acyl-sn-glycerol-3-phosphate acyltransferase epsilon (AGPAT5, Q9NUQ2)

Metabolites
Anteisotridecanoyl-CoA; CDP-DG(a-13:0/i-12:0); CDP-DG(i-13:0/i-21:0); CL(a-13:0/i-12:0/i-13:0/i-21:0); Coenzyme A; Cytidine monophosphate; Cytidine triphosphate; Dihydroxyacetone phosphate; Glycerol 3-phosphate; Hydrogen Ion; Isododecanoyl-CoA; LPA(a-13:0/0:0); NAD; NADH; PA(a-13:0/i-12:0); PG(a-13:0/i-12:0); PGP(a-13:0/i-12:0); Phosphate; Pyrophosphate; Water

References
PMID 16678169, PMID 21173190, PMID 22409430, PMID 18238778, PMID 16460752, PMID 24549054, PMID 7772607, PMID 14702039, PMID 17974005